One subsystem of output_orthofinder_from_CFT073 (PaulineGHG/aucomana), a genome-scale metabolic model of an organism or community that the file does not name: 5 reactions and 5 genes.

1. NADH pyrophosphatase
   NAD+ + H2O → AMP + β-nicotinamide D-ribonucleotide + 2 H+  (cytosol)
   Genes: EC042_4363

2. Pyrazinamidase/nicotinamidase
   H2O + nicotinamide → ammonium + nicotinate  (cytosol)
   Genes: EC042_1934

3. Nicotinate phosphoribosyltransferase
   nicotinate + ATP + 5-phospho-α-D-ribose 1-diphosphate + H2O → β-nicotinate D-ribonucleotide + diphosphate + ADP + phosphate  (cytosol)
   Genes: EC042_1022

4. Nicotinate-nucleotide adenylyltransferase
   β-nicotinate D-ribonucleotide + ATP + H+ → nicotinate adenine dinucleotide + diphosphate  (cytosol)
   Genes: EC042_0674

5. NH(3)-dependent NAD(+) synthetase
   ATP + L-glutamine + nicotinate adenine dinucleotide + H2O → H+ + L-glutamate + AMP + diphosphate + NAD+  (cytosol)
   Genes: EC042_1905

Genes: EC042_1905, EC042_4363, EC042_0674, EC042_1934, EC042_1022

Subsystem: pyridine nucleotide cycling (plants)